Membrane Lipid Metabolism in an organism or community that the file does not name
Subsystem of L_fermentum (behzadk/ParaGEM), a genome-scale metabolic model of an organism or community that the file does not name. It holds 37 reactions and 6 genes.
The model file names no subsystems; reactions are grouped by the subsystem or pathway that their identifiers have in BiGG, VMH, KEGG or MetaCyc, so a group may be only a fragment of its pathway.

reaction | equation | compartment | EC | gene rule | PMID
Acyl-CoA dehydrogenase (tetradecanoyl-CoA) | Flavin adenine dinucleotide oxidized + Tetradecanoyl-CoA (n-C14:0CoA) ⇌ Flavin adenine dinucleotide reduced + Trans-Tetradec-2-enoyl-CoA | cytosol | 1.3.99.3 | - | -
3-cis-2-trans-enoyl-CoA isomerase | Tetradecenoyl-CoA (n-C14:1CoA) ⇌ Trans-Tetradec-2-enoyl-CoA | cytosol | 5.3.3.8 | EEI21883_1 | -
3-hydroxyacyl-CoA dehydratase (3-hydroxytetradecanoyl-CoA) | (S)-3-Hydroxytetradecanoyl-CoA ⇌ H2O + Trans-Tetradec-2-enoyl-CoA | cytosol | 4.2.1.74 | EEI21883_1 | -
3-cis-2-trans-enoyl-CoA isomerase | Hexadecenoyl-CoA (n-C16:1CoA) ⇌ Trans-Hexadec-2-enoyl-CoA | cytosol | 5.3.3.8 | EEI21883_1 | -
Acyl-CoA dehydrogenase (hexadecanoyl-CoA) | Flavin adenine dinucleotide oxidized + Palmitoyl-CoA (n-C16:0CoA) ⇌ Flavin adenine dinucleotide reduced + Trans-Hexadec-2-enoyl-CoA | cytosol | 1.3.99.3 | - | -
3-hydroxyacyl-CoA dehydratase (3-hydroxyhexadecanoyl-CoA) | (S)-3-Hydroxyhexadecanoyl-CoA ⇌ H2O + Trans-Hexadec-2-enoyl-CoA | cytosol | 4.2.1.74 | EEI21883_1 | -
3-cis-2-trans-enoyl-CoA isomerase | Octadecenoyl-CoA (n-C18:1CoA) ⇌ Trans-Octadec-2-enoyl-CoA | cytosol | 5.3.3.8 | EEI21883_1 | -
3-hydroxyacyl-CoA dehydratase (3-hydroxyoctadecanoyl-CoA) | (S)-3-Hydroxyoctadecanoyl-CoA ⇌ H2O + Trans-Octadec-2-enoyl-CoA | cytosol | 4.2.1.134 | EEI21883_1 | -
Acetyl-CoA C-acetyltransferase | 2 Acetyl-CoA ⇌ Acetoacetyl-CoA + Coenzyme A | cytosol | 2.3.1.9 | EEI21892_1 | -
3-hydroxyacyl-CoA dehydrogenase (acetoacetyl-CoA) | Acetoacetyl-CoA + H+ + Nicotinamide adenine dinucleotide - reduced ⇌ (S)-3-Hydroxybutanoyl-CoA + Nicotinamide adenine dinucleotide | cytosol | 1.1.1.35 | EEI21883_1 | -
3-hydroxyacyl-CoA dehydratase (3-hydroxybutanoyl-CoA) | (S)-3-Hydroxybutanoyl-CoA ⇌ Crotonoyl-CoA + H2O | cytosol | 4.2.1.55 | EEI21883_1 | -
3-hydroxyacyl-CoA dehydrogenase (acetoacetyl-CoA) | (S)-3-Hydroxybutanoyl-CoA + Nicotinamide adenine dinucleotide → Acetoacetyl-CoA + H+ + Nicotinamide adenine dinucleotide - reduced | cytosol | 1.1.1.35 | EEI21883_1 | -
Acetyl-CoA C-acyltransferase (butanoyl-CoA) (r) | Acetyl-CoA + Butanoyl-CoA ⇌ 3-Oxohexanoyl-CoA + Coenzyme A | cytosol | 2.3.1.9 | EEI21892_1 | -
3-hydroxyacyl-CoA dehydrogenase (3-oxohexanoyl-CoA) | 3-Oxohexanoyl-CoA + H+ + Nicotinamide adenine dinucleotide - reduced ⇌ (S)-3-Hydroxyhexanoyl-CoA + Nicotinamide adenine dinucleotide | cytosol | 1.1.1.35 | EEI21883_1 | -
3-hydroxyacyl-CoA dehydratase (3-hydroxyhexanoyl-CoA) | (S)-3-Hydroxyhexanoyl-CoA ⇌ H2O + Trans-Hex-2-enoyl-CoA | cytosol | 4.2.1.74 | EEI21883_1 | -
3-hydroxyacyl-CoA dehydrogenase (3-oxohexanoyl-CoA) | (S)-3-Hydroxyhexanoyl-CoA + Nicotinamide adenine dinucleotide → 3-Oxohexanoyl-CoA + H+ + Nicotinamide adenine dinucleotide - reduced | cytosol | 1.1.1.35 | EEI21883_1 | -
Acetyl-CoA C-acyltransferase (dodecanoyl-CoA) (r) | Acetyl-CoA + Dodecanoyl-CoA (n-C12:0CoA) ⇌ 3-Oxotetradecanoyl-CoA + Coenzyme A | cytosol | 2.3.1.9 | - | -
3-hydroxyacyl-CoA dehydrogenase (3-oxotetradecanoyl-CoA) | 3-Oxotetradecanoyl-CoA + H+ + Nicotinamide adenine dinucleotide - reduced ⇌ (S)-3-Hydroxytetradecanoyl-CoA + Nicotinamide adenine dinucleotide | cytosol | 1.1.1.35 | EEI21883_1 | -
3-hydroxyacyl-CoA dehydrogenase (3-oxotetradecanoyl-CoA) | (S)-3-Hydroxytetradecanoyl-CoA + Nicotinamide adenine dinucleotide → 3-Oxotetradecanoyl-CoA + H+ + Nicotinamide adenine dinucleotide - reduced | cytosol | 1.1.1.35 | EEI21883_1 | -
Acetyl-CoA acyltransferase (hexadecanoyl-CoA), (r) | 3-Oxooctadecanoyl-CoA + Coenzyme A ⇌ Acetyl-CoA + Palmitoyl-CoA (n-C16:0CoA) | cytosol | - | - | -
Acetyl-CoA carboxylase | Acetyl-CoA + ATP + Bicarbonate → ADP + H+ + Malonyl-CoA + Phosphate | cytosol | 6.4.1.2 | - | -
Malonyl-CoA-ACP transacylase | Acyl carrier protein + Malonyl-CoA ⇌ Coenzyme A + Malonyl-[acyl-carrier protein] | cytosol | 2.3.1.86 | EEI22531_1 or (EEI21253_1 and EEI22531_1) | -
Beta-ketoacyl-ACP synthase | Acetyl-ACP + H+ + Malonyl-[acyl-carrier protein] → Acyl carrier protein + Acetoacetyl-ACP + CO2 | cytosol | 2.3.1.86 | EEI22529_1 or EEI22533_1 | -
Acetyl-CoA ACP transacylase | Acyl carrier protein + Acetyl-CoA ⇌ Acetyl-ACP + Coenzyme A | cytosol | 2.3.1.86 | EEI22529_1 or EEI22533_1 or (EEI21253_1 and EEI22529_1) | -
Beta-ketoacyl-ACP synthase (2) | Acetyl-CoA + H+ + Malonyl-[acyl-carrier protein] → Acetoacetyl-ACP + CO2 + Coenzyme A | cytosol | 2.3.1.180 | EEI22529_1 or EEI22533_1 | -
Malonyl-ACP decarboxylase | H+ + Malonyl-[acyl-carrier protein] → Acetyl-ACP + CO2 | cytosol | 4.1.1.87 | EEI22529_1 or EEI22533_1 | -
3-hydroxyacyl-CoA dehydratase (3-hydroxydecanoyl-CoA) | (S)-3-Hydroxydecanoyl-CoA ⇌ Trans-Dec-2-enoyl-CoA + H2O | cytosol | 4.2.1.74 | EEI21883_1 | -
3-hydroxyacyl-CoA dehydrogenase (3-oxooctanoyl-CoA) | 3-Oxooctanoyl-CoA + H+ + Nicotinamide adenine dinucleotide - reduced ⇌ (S)-3-Hydroxyoctanoyl-CoA + Nicotinamide adenine dinucleotide | cytosol | 1.1.1.35 | EEI21883_1 | -
3-hydroxyacyl-CoA dehydrogenase (3-oxooctanoyl-CoA) | (S)-3-Hydroxyoctanoyl-CoA + Nicotinamide adenine dinucleotide → 3-Oxooctanoyl-CoA + H+ + Nicotinamide adenine dinucleotide - reduced | cytosol | 1.1.1.35 | EEI21883_1 | -
3-hydroxyacyl-CoA dehydrogenase (3-oxodecanoyl-CoA) | 3-Oxodecanoyl-CoA + H+ + Nicotinamide adenine dinucleotide - reduced ⇌ (S)-3-Hydroxydecanoyl-CoA + Nicotinamide adenine dinucleotide | cytosol | 1.1.1.35 | EEI21883_1 | -
3-hydroxyacyl-CoA dehydrogenase (3-oxodecanoyl-CoA) | (S)-3-Hydroxydecanoyl-CoA + Nicotinamide adenine dinucleotide → 3-Oxodecanoyl-CoA + H+ + Nicotinamide adenine dinucleotide - reduced | cytosol | 1.1.1.35 | EEI21883_1 | -
3-hydroxyacyl-CoA dehydrogenase (3-oxododecanoyl-CoA) | 3-Oxododecanoyl-CoA + H+ + Nicotinamide adenine dinucleotide - reduced ⇌ (S)-3-Hydroxydodecanoyl-CoA + Nicotinamide adenine dinucleotide | cytosol | 1.1.1.35 | EEI21883_1 | -
3-hydroxyacyl-CoA dehydrogenase (3-oxododecanoyl-CoA) | (S)-3-Hydroxydodecanoyl-CoA + Nicotinamide adenine dinucleotide → 3-Oxododecanoyl-CoA + H+ + Nicotinamide adenine dinucleotide - reduced | cytosol | 1.1.1.35 | EEI21883_1 | -
3-hydroxyacyl-CoA dehydrogenase (3-oxohexadecanoyl-CoA) | 3-Oxohexadecanoyl-CoA + H+ + Nicotinamide adenine dinucleotide - reduced ⇌ (S)-3-Hydroxyhexadecanoyl-CoA + Nicotinamide adenine dinucleotide | cytosol | 1.1.1.35 | EEI21883_1 | -
3-hydroxyacyl-CoA dehydrogenase (3-oxohexadecanoyl-CoA) | (S)-3-Hydroxyhexadecanoyl-CoA + Nicotinamide adenine dinucleotide → 3-Oxohexadecanoyl-CoA + H+ + Nicotinamide adenine dinucleotide - reduced | cytosol | 1.1.1.35 | EEI21883_1 | -
3-hydroxyacyl-CoA dehydrogenase (3-oxooctadecanoyl-CoA), peroxisomal | 3-Oxooctadecanoyl-CoA + H+ + Nicotinamide adenine dinucleotide - reduced ⇌ (S)-3-Hydroxyoctadecanoyl-CoA + Nicotinamide adenine dinucleotide | cytosol | 1.1.1.35 | EEI21883_1 | -
3-hydroxyacyl-CoA dehydrogenase (3-oxooctadecanoyl-CoA) | (S)-3-Hydroxyoctadecanoyl-CoA + Nicotinamide adenine dinucleotide → 3-Oxooctadecanoyl-CoA + H+ + Nicotinamide adenine dinucleotide - reduced | cytosol | 1.1.1.35 | EEI21883_1 | -